# Metabolic pathways - Neorhizobium petrolearium (part 7 of 10)
KEGG pathway npm01100
Organism: Neorhizobium petrolearium (Prokaryotes > Bacteria > Alphaproteobacteria > Neorhizobium)
The steps and any description are KEGG's general ones. This genome's genes are matched to them by orthology.
Only part of this genome's gene assignments is listed here.

[Further reactions]
3-Dehydroshikimate <=> 3,4-Dihydroxybenzoate. 3-Dehydroshikimate <=> 3,4-Dihydroxybenzoate + H2O (R01627, EC 4.2.1.118). Catalysed by 3-dehydroshikimate dehydratase: QEO92_18830.
Malonyl-[acyl-carrier protein] + Hexadecanoyl-[acp] <=> 3-Oxostearoyl-[acp]. Hexadecanoyl-[acp] + Malonyl-[acyl-carrier protein] <=> 3-Oxostearoyl-[acp] + Acyl-carrier protein + CO2 (R07762, EC 2.3.1.179, 2.3.1.41). Catalysed by 3-oxoacyl-[acyl-carrier-protein] synthase I: fabB; 3-oxoacyl-[acyl-carrier-protein] synthase II: fabF, QEO92_10450, QEO92_10455.
3-Oxostearoyl-[acp] <=> (3R)-3-Hydroxyoctadecanoyl-[acyl-carrier protein]. 3-Oxostearoyl-[acp] + NADPH + H+ <=> (3R)-3-Hydroxyoctadecanoyl-[acyl-carrier protein] + NADP+ (R07763, EC 1.1.1.100). Catalysed by 3-oxoacyl-[acyl-carrier protein] reductase: QEO92_04345, fabG, QEO92_07915, QEO92_13680, QEO92_14145, QEO92_18890, QEO92_18965, QEO92_20155, QEO92_20965, QEO92_22860, QEO92_24015, QEO92_28135.
(3R)-3-Hydroxyoctadecanoyl-[acyl-carrier protein] <=> (2E)-Octadecenoyl-[acp]. (3R)-3-Hydroxyoctadecanoyl-[acyl-carrier protein] <=> (2E)-Octadecenoyl-[acp] + H2O (R07764, EC 2.3.1.-, 4.2.1.-). Catalysed by 3-hydroxyacyl-[acyl-carrier-protein] dehydratase: fabZ, QEO92_10460.
(2E)-Octadecenoyl-[acp] <=> Octadecanoyl-[acyl-carrier protein]. (2E)-Octadecenoyl-[acp] + NADH + H+ <=> Octadecanoyl-[acyl-carrier protein] + NAD+ (R07765, EC 1.3.1.9). Catalysed by enoyl-[acyl-carrier protein] reductase I: fabI.
Retinol <=> Retinal. Retinol + NAD+ <=> Retinal + NADH + H+ (R02124, EC 1.1.1.1). Catalysed by alcohol dehydrogenase: QEO92_12170, QEO92_19465; S-(hydroxymethyl)glutathione dehydrogenase / alcohol dehydrogenase: QEO92_10215; alcohol dehydrogenase, propanol-preferring: adhP (QEO92_10910), QEO92_24535, QEO92_27350.
CoA <=> Acyl-carrier protein. CoA + Apo-[acyl-carrier protein] <=> Adenosine 3',5'-bisphosphate + Acyl-carrier protein (R01625, EC 2.7.8.7). Catalysed by holo-[acyl-carrier protein] synthase: acpS (QEO92_04575).
Pantetheine 4'-phosphate <=> Dephospho-CoA. Dephospho-CoA + H2O <=> Pantetheine 4'-phosphate + AMP (R03036, EC 3.6.1.9). Catalysed by nucleoside triphosphate diphosphatase: mazG (QEO92_08870).
Acetyl-CoA <=> Malonyl-CoA. Malonyl-CoA <=> Acetyl-CoA + CO2 (R00233, EC 4.1.1.9). Catalysed by malonyl-CoA decarboxylase: QEO92_24345.
Acetoacetyl-CoA <=> Acetoacetate. Succinyl-CoA + Acetoacetate <=> Succinate + Acetoacetyl-CoA (R00410, EC 2.8.3.5). Catalysed by 3-oxoacid CoA-transferase subunit A: QEO92_28980, QEO92_33060; 3-oxoacid CoA-transferase subunit B: QEO92_28975, QEO92_33055, QEO92_33090.
Acetoacetyl-CoA <=> Acetoacetate. ATP + Acetoacetate + CoA <=> AMP + Diphosphate + Acetoacetyl-CoA (R01357, EC 6.2.1.16). Catalysed by acetoacetyl-CoA synthetase: QEO92_01740.
Acetoacetyl-CoA <=> (S)-3-Hydroxybutanoyl-CoA. (S)-3-Hydroxybutanoyl-CoA + NADP+ <=> Acetoacetyl-CoA + NADPH + H+ (R01976, EC 1.1.1.157). Catalysed by 3-hydroxybutyryl-CoA dehydrogenase: QEO92_20605, paaC.
(S)-3-Hydroxybutanoyl-CoA <=> (R)-3-Hydroxybutanoyl-CoA (R03276, EC 5.1.2.3). Catalysed by 3-hydroxyacyl-CoA dehydrogenase / enoyl-CoA hydratase / 3-hydroxybutyryl-CoA epimerase: QEO92_01050.
(R)-3-Hydroxybutanoyl-CoA <=> Poly-beta-hydroxybutyrate. n (R)-3-Hydroxybutanoyl-CoA <=> Poly-beta-hydroxybutyrate + n CoA (R04254, EC 2.3.1.304). Catalysed by poly[(R)-3-hydroxyalkanoate] polymerase subunit PhaC: phaC (QEO92_08445).
Poly-beta-hydroxybutyrate <=> (R)-3-((R)-3-Hydroxybutanoyloxy)butanoate. Poly-beta-hydroxybutyrate + H2O <=> Poly[(R)-3-hydroxybutanoate]x + (R)-3-((R)-3-Hydroxybutanoyloxy)butanoate (R05118, EC 3.1.1.75). Catalysed by poly(3-hydroxybutyrate) depolymerase: QEO92_23660.
3-Oxopropanoate <=> beta-Alanine. L-Alanine + 3-Oxopropanoate <=> Pyruvate + beta-Alanine (R00907, EC 2.6.1.18). Catalysed by beta-alanine--pyruvate transaminase: QEO92_12890, QEO92_14665.
Methylmalonate <=> (R)-Methylmalonyl-CoA. Methylmalonate + CoA + ATP <=> (R)-Methylmalonyl-CoA + AMP + Diphosphate (R03383, EC 6.2.1.-). Catalysed by malonyl-CoA/methylmalonyl-CoA synthetase: QEO92_24340.
Propanoyl-CoA <=> 2-Methylacetoacetyl-CoA. Propanoyl-CoA + Acetyl-CoA <=> CoA + 2-Methylacetoacetyl-CoA (R00927, EC 2.3.1.16). Catalysed by acetyl-CoA acyltransferase: QEO92_22830.
Propanoyl-CoA <=> Enzyme N6-(S-propyldihydrolipoyl)lysine. Propanoyl-CoA + Enzyme N6-(dihydrolipoyl)lysine <=> CoA + Enzyme N6-(S-propyldihydrolipoyl)lysine (R10998, EC 2.3.1.168). Catalysed by 2-oxoisovalerate dehydrogenase E2 component (dihydrolipoyl transacylase): QEO92_16180.
2,5-Dichloro-4-oxohex-2-enedioate <=> 2,5-Dichloro-carboxymethylenebut-2-en-4-olide. 2,5-Dichloro-carboxymethylenebut-2-en-4-olide + H2O <=> 2,5-Dichloro-4-oxohex-2-enedioate (R06835, EC 3.1.1.45). Catalysed by carboxymethylenebutenolidase: QEO92_02045, QEO92_16425.
L-Glutamate <=> L-Glutamine. L-Glutamine + H2O <=> L-Glutamate + Ammonia (R00256, EC 3.5.1.2, 6.3.5.5). Catalysed by glutaminase: QEO92_25315; carbamoyl-phosphate synthase large subunit: carB; carbamoyl-phosphate synthase small subunit: carA; phosphoribosylformylglycinamidine synthase subunit PurQ / glutaminase: purQ.
L-Glutamate <=> D-Glutamate (R00260, EC 5.1.1.3). Catalysed by glutamate racemase: murI (QEO92_08320).
2-Oxoglutarate <=> L-Glutamate. 2 L-Glutamate + NADP+ <=> L-Glutamine + 2-Oxoglutarate + NADPH + H+ (R00114, EC 1.4.1.13). Catalysed by glutamate synthase (NADPH) large chain: gltB; glutamate synthase (NADPH) small chain: QEO92_16780.
L-Glutamate <=> (S)-1-Pyrroline-5-carboxylate. (S)-1-Pyrroline-5-carboxylate + NAD+ + 2 H2O <=> L-Glutamate + NADH + H+ (R00707, EC 1.2.1.88). Catalysed by RHH-type transcriptional regulator, proline utilization regulon repressor / proline dehydrogenase / delta 1-pyrroline-5-carboxylate dehydrogenase: putA.
2-Oxoglutarate <=> L-Glutamate. L-Glutamate + NAD+ + H2O <=> 2-Oxoglutarate + Ammonia + NADH + H+ (R00243, EC 1.4.1.2). Catalysed by glutamate dehydrogenase: QEO92_23470.
Glyoxylate <=> Glycolate. Glycolate + NADP+ <=> Glyoxylate + NADPH + H+ (R00465, EC 1.1.1.79). Catalysed by glyoxylate/hydroxypyruvate reductase: QEO92_25895.
(4R)-4-Hydroxy-2-oxoglutarate <=> L-erythro-4-Hydroxyglutamate. L-erythro-4-Hydroxyglutamate + 2-Oxoglutarate <=> (4R)-4-Hydroxy-2-oxoglutarate + L-Glutamate (R05052, EC 2.6.1.1). Catalysed by aspartate aminotransferase: QEO92_12395.
L-erythro-4-Hydroxyglutamate <=> L-1-Pyrroline-3-hydroxy-5-carboxylate. L-1-Pyrroline-3-hydroxy-5-carboxylate + NAD+ + 2 H2O <=> L-erythro-4-Hydroxyglutamate + NADH + H+ (R04444, EC 1.2.1.88). Catalysed by RHH-type transcriptional regulator, proline utilization regulon repressor / proline dehydrogenase / delta 1-pyrroline-5-carboxylate dehydrogenase: putA.
L-erythro-4-Hydroxyglutamate <=> L-1-Pyrroline-3-hydroxy-5-carboxylate. L-1-Pyrroline-3-hydroxy-5-carboxylate + NADP+ + 2 H2O <=> L-erythro-4-Hydroxyglutamate + NADPH + H+ (R04445, EC 1.2.1.88). Catalysed by RHH-type transcriptional regulator, proline utilization regulon repressor / proline dehydrogenase / delta 1-pyrroline-5-carboxylate dehydrogenase: putA.
L-erythro-4-Hydroxyglutamate <=> L-4-Hydroxyglutamate semialdehyde. L-erythro-4-Hydroxyglutamate + NADH + H+ <=> L-4-Hydroxyglutamate semialdehyde + NAD+ + H2O (R05051, EC 1.2.1.88). Catalysed by RHH-type transcriptional regulator, proline utilization regulon repressor / proline dehydrogenase / delta 1-pyrroline-5-carboxylate dehydrogenase: putA.
(4R)-4-Hydroxy-2-oxoglutarate <=> L-erythro-4-Hydroxyglutamate. D-Aspartate + (4R)-4-Hydroxy-2-oxoglutarate <=> Oxaloacetate + L-erythro-4-Hydroxyglutamate (R05053, EC 2.6.1.21). Catalysed by D-alanine transaminase: QEO92_08850.
Glyoxylate <=> Glycolate. Glycolate + Acceptor <=> Glyoxylate + Reduced acceptor (R00476, EC 1.1.99.14). Catalysed by glycolate dehydrogenase FAD-linked subunit: QEO92_02095; glycolate dehydrogenase FAD-binding subunit: glcE; glycolate dehydrogenase iron-sulfur subunit: glcF.
Pyridoxine <=> Pyridoxine phosphate. ATP + Pyridoxine <=> ADP + Pyridoxine phosphate (R01909, EC 2.7.1.35). Catalysed by pyridoxine kinase: pdxY (QEO92_23465).
Hydroxypyruvate <=> 2-Hydroxy-3-oxopropanoate (R01394, EC 5.3.1.22). Catalysed by hydroxypyruvate isomerase: hyi (QEO92_27840).
Glycine <=> L-Threonine. L-Threonine <=> Glycine + Acetaldehyde (R00751, EC 4.1.2.48). Catalysed by threonine aldolase: QEO92_16795.
L-Threonine <=> L-2-Amino-3-oxobutanoic acid. L-Threonine + NAD+ <=> L-2-Amino-3-oxobutanoic acid + NADH + H+ (R01465, EC 1.1.1.103). Catalysed by threonine 3-dehydrogenase: QEO92_15095.
Ammonia <=> Carbamoyl phosphate. ATP + Ammonia + HCO3- <=> ADP + Carbamoyl phosphate + H2O (R00150, EC 2.7.2.2). Catalysed by carbamate kinase: arcC (QEO92_18515).
alpha-Aminopropiononitrile <=> Alanine. alpha-Aminopropiononitrile + 2 H2O <=> Alanine + Ammonia (R03542, EC 3.5.5.1). Catalysed by nitrilase: QEO92_19505.
gamma-Amino-gamma-cyanobutanoate <=> Glutamate. gamma-Amino-gamma-cyanobutanoate + 2 H2O <=> Glutamate + Ammonia (R01887, EC 3.5.5.1). Catalysed by nitrilase: QEO92_19505.
L-Aspartate <=> D-Aspartate (R00491, EC 5.1.1.13). Catalysed by aspartate racemase: QEO92_10775.
Pyruvate <=> (S)-Lactate. (S)-Lactate + 2 Ferricytochrome c <=> Pyruvate + 2 Ferrocytochrome c + 2 H+ (R00196, EC 1.1.2.3). Catalysed by L-lactate dehydrogenase (cytochrome): QEO92_13140.
Acetate <=> Acetyl-CoA. ATP + Acetate + CoA <=> ADP + Acetyl-CoA + Orthophosphate (R00229, EC 6.2.1.13). Catalysed by acetate---CoA ligase (ADP-forming): QEO92_29740, QEO92_30310, QEO92_31300.
Acetate <=> Acetyl adenylate. ATP + Acetate <=> Diphosphate + Acetyl adenylate (R00316, EC 6.2.1.1). Catalysed by acetyl-CoA synthetase: QEO92_20515, acs.
Acetyl adenylate <=> Acetyl-CoA. Acetyl adenylate + CoA <=> AMP + Acetyl-CoA (R00236, EC 6.2.1.1). Catalysed by acetyl-CoA synthetase: QEO92_20515, acs.
Acetaldehyde <=> Acetate. Acetaldehyde + NAD+ + H2O <=> Acetate + NADH + H+ (R00710, EC 1.2.1.3). Catalysed by aldehyde dehydrogenase (NAD+): QEO92_16095, QEO92_20010, QEO92_27485.
Acetaldehyde <=> Acetate. Acetaldehyde + NADP+ + H2O <=> Acetate + NADPH + H+ (R00711, EC 1.2.1.-). Catalysed by aldehyde dehydrogenase: QEO92_30185.
Methylphosphonate <=> alpha-D-Ribose 1-methylphosphonate 5-triphosphate. ATP + Methylphosphonate <=> alpha-D-Ribose 1-methylphosphonate 5-triphosphate + Adenine (R10185, EC 2.7.8.37). Catalysed by alpha-D-ribose 1-methylphosphonate 5-triphosphate synthase subunit PhnL: QEO92_24825, phnL (QEO92_25805); alpha-D-ribose 1-methylphosphonate 5-triphosphate synthase subunit PhnI: QEO92_24840, QEO92_25820; alpha-D-ribose 1-methylphosphonate 5-triphosphate synthase subunit PhnH: phnH (QEO92_24845), phnH (QEO92_25825); alpha-D-ribose 1-methylphosphonate 5-triphosphate synthase subunit PhnG: QEO92_24850, phnG (QEO92_25830).
alpha-D-Ribose 1-methylphosphonate 5-triphosphate <=> alpha-D-Ribose 1-methylphosphonate 5-phosphate. alpha-D-Ribose 1-methylphosphonate 5-triphosphate + H2O <=> alpha-D-Ribose 1-methylphosphonate 5-phosphate + Diphosphate (R10186, EC 3.6.1.63). Catalysed by alpha-D-ribose 1-methylphosphonate 5-triphosphate diphosphatase: QEO92_24820, QEO92_25770.
alpha-D-Ribose 1-methylphosphonate 5-phosphate <=> alpha-D-Ribose 1,2-cyclic phosphate 5-phosphate. alpha-D-Ribose 1-methylphosphonate 5-phosphate + S-Adenosyl-L-methionine + Reduced acceptor <=> alpha-D-Ribose 1,2-cyclic phosphate 5-phosphate + Methane + L-Methionine + 5'-Deoxyadenosine + Acceptor (R10204, EC 4.7.1.1). Catalysed by alpha-D-ribose 1-methylphosphonate 5-phosphate C-P lyase: QEO92_24835, QEO92_25815.
alpha-D-Ribose 1,2-cyclic phosphate 5-phosphate <=> D-Ribose 1,5-bisphosphate. alpha-D-Ribose 1,2-cyclic phosphate 5-phosphate + H2O <=> D-Ribose 1,5-bisphosphate (R10205, EC 3.1.4.55). Catalysed by phosphoribosyl 1,2-cyclic phosphate phosphodiesterase: QEO92_09880.
D-Ribose 1,5-bisphosphate <=> 5-Phospho-alpha-D-ribose 1-diphosphate. D-Ribose 1,5-bisphosphate + ATP <=> 5-Phospho-alpha-D-ribose 1-diphosphate + ADP (R06836, EC 2.7.4.23). Catalysed by ribose 1,5-bisphosphokinase: phnN (QEO92_25765).
Pyruvate <=> (R)-Lactate. (R)-Lactate + 2 Ferricytochrome c <=> Pyruvate + 2 Ferrocytochrome c + 2 H+ (R00197, EC 1.1.2.4). Catalysed by D-lactate dehydrogenase (cytochrome): QEO92_11010, QEO92_11580, QEO92_27275.
Acetyl phosphate <=> Acetate. Acetyl phosphate + H2O <=> Acetate + Orthophosphate (R00317, EC 3.6.1.7). Catalysed by acylphosphatase: QEO92_05345.
Pyruvate <=> Acetyl-CoA. Pyruvate + CoA + NAD+ <=> Acetyl-CoA + CO2 + NADH + H+ (R00209, EC 1.2.1.104). Catalysed by pyruvate dehydrogenase E1 component subunit alpha: pdhA (QEO92_08755); pyruvate dehydrogenase E1 component subunit beta: QEO92_08760; pyruvate dehydrogenase E1 component: QEO92_31555; dihydrolipoyl dehydrogenase: lpdA; pyruvate dehydrogenase E2 component (dihydrolipoyllysine-residue acetyltransferase): QEO92_08765.
Pyruvate <=> L-Cysteine. L-Cysteine + H2O <=> Hydrogen sulfide + Pyruvate + Ammonia (R00782, EC 4.4.1.13). Catalysed by cysteine-S-conjugate beta-lyase: QEO92_08555.
L-Cystine <=> Thiocysteine. L-Cystine + H2O <=> Pyruvate + Ammonia + Thiocysteine (R02408, EC 4.4.1.13). Catalysed by cysteine-S-conjugate beta-lyase: QEO92_08555.
L-Cysteate <=> 3-Sulfopyruvate. L-Cysteate + 2-Oxoglutarate <=> 3-Sulfopyruvate + L-Glutamate (R02433, EC 2.6.1.1). Catalysed by aspartate aminotransferase: QEO92_12395.
Pyruvate <=> D-Alanine. D-Alanine + 2-Oxoglutarate <=> Pyruvate + D-Glutamate (R01148, EC 2.6.1.21). Catalysed by D-alanine transaminase: QEO92_08850.
D-Alanine <=> D-Alanyl-D-alanine. ATP + 2 D-Alanine <=> ADP + Orthophosphate + D-Alanyl-D-alanine (R01150, EC 6.3.2.4). Catalysed by D-alanine-D-alanine ligase: QEO92_11035, QEO92_11205.
Pyruvate <=> D-Alanine. D-Amino acid + Pyruvate <=> 2-Oxo acid + D-Alanine (R01344, EC 2.6.1.21). Catalysed by D-alanine transaminase: QEO92_08850.
Pyruvate <=> Mercaptopyruvate. Mercaptopyruvate + Thioredoxin <=> Hydrogen sulfide + Pyruvate + Thioredoxin disulfide (R03105, EC 2.8.1.2). Catalysed by thiosulfate/3-mercaptopyruvate sulfurtransferase: sseA (QEO92_07810).
3-Sulfinylpyruvate <=> 3-Sulfino-L-alanine. 3-Sulfino-L-alanine + 2-Oxoglutarate <=> 3-Sulfinylpyruvate + L-Glutamate (R02619, EC 2.6.1.1). Catalysed by aspartate aminotransferase: QEO92_12395.
L-Cysteine + [Enzyme]-cysteine <=> [Enzyme]-S-sulfanylcysteine. [Enzyme]-cysteine + L-Cysteine <=> [Enzyme]-S-sulfanylcysteine + L-Alanine (R07460, EC 2.8.1.7). Catalysed by cysteine desulfurase: QEO92_09590.
Mercaptopyruvate <=> L-Cysteine. L-Cysteine + 2-Oxoglutarate <=> Mercaptopyruvate + Glutamate (R00896, EC 2.6.1.1). Catalysed by aspartate aminotransferase: QEO92_12395.
Phosphoenolpyruvate <=> Pyruvate. Nucleoside triphosphate + Pyruvate <=> NDP + Phosphoenolpyruvate (R02320, EC 2.7.1.40). Catalysed by pyruvate kinase: QEO92_10920, pyk.
Oxaloacetate <=> L-Aspartate. L-Aspartate + H2O + Oxygen <=> Oxaloacetate + Ammonia + Hydrogen peroxide (R00357, EC 1.4.3.16). Catalysed by L-aspartate oxidase: QEO92_24485.
Glyoxylate <=> Glycolate. Glycolate + NAD+ <=> Glyoxylate + NADH + H+ (R00717, EC 1.1.1.26, 1.1.1.29). Catalysed by glyoxylate reductase: QEO92_25655; glycerate dehydrogenase: QEO92_00495.
2-Oxoglutarate <=> Succinyl-CoA. 2-Oxoglutarate + CoA + NAD+ <=> Succinyl-CoA + CO2 + NADH + H+ (R08549, EC 1.2.1.105). Catalysed by 2-oxoglutarate dehydrogenase E1 component: QEO92_21335; dihydrolipoyl dehydrogenase: lpdA; 2-oxoglutarate dehydrogenase E2 component (dihydrolipoamide succinyltransferase): odhB.
D-Glutamate <=> D-Glutamine. D-Glutamine + H2O <=> D-Glutamate + Ammonia (R01579, EC 3.5.1.2). Catalysed by glutaminase: QEO92_25315; phosphoribosylformylglycinamidine synthase subunit PurQ / glutaminase: purQ.
5'-Methylthioadenosine <=> 5'-S-Methyl-5'-thioinosine. 5'-Methylthioadenosine + H2O <=> 5'-S-Methyl-5'-thioinosine + Ammonia (R09660, EC 3.5.4.31). Catalysed by 5-methylthioadenosine/S-adenosylhomocysteine deaminase: QEO92_06065.
5'-S-Methyl-5'-thioinosine <=> S-Methyl-5-thio-D-ribose 1-phosphate. 5'-S-Methyl-5'-thioinosine + Orthophosphate <=> Hypoxanthine + S-Methyl-5-thio-D-ribose 1-phosphate (R09668, EC 2.4.2.44). Catalysed by 5'-methylthioinosine phosphorylase: QEO92_06060.
Succinate semialdehyde <=> 2,4-Dihydroxyhept-2-enedioate. Succinate semialdehyde + Pyruvate <=> 2,4-Dihydroxyhept-2-enedioate (R01647, EC 4.1.2.52). Catalysed by 4-hydroxy-2-oxoheptanedioate aldolase: QEO92_04490, QEO92_22290.
2-Hydroxy-6-oxoocta-2,4,7-trienoate <=> 3-Vinylcatechol. 3-Vinylcatechol + Oxygen <=> 2-Hydroxy-6-oxoocta-2,4,7-trienoate (R05404, EC 1.13.11.2). Catalysed by catechol 2,3-dioxygenase: QEO92_31590; catechol 2,3-dioxygenase: QEO92_03780.
2-Methylpropanoyl-CoA <=> 2-Methylprop-2-enoyl-CoA. 2-Methylpropanoyl-CoA + Acceptor <=> 2-Methylprop-2-enoyl-CoA + Reduced acceptor (R02661, EC 1.3.8.1, 1.3.8.7). Catalysed by butyryl-CoA dehydrogenase: QEO92_31205, QEO92_31370; acyl-CoA dehydrogenase: QEO92_22470, QEO92_23025, QEO92_29760, QEO92_29780, QEO92_31330.
2-Methylprop-2-enoyl-CoA <=> (S)-3-Hydroxyisobutyryl-CoA. 2-Methylprop-2-enoyl-CoA + H2O <=> (S)-3-Hydroxyisobutyryl-CoA (R04224, EC 4.2.1.17). Catalysed by enoyl-CoA hydratase: QEO92_26840; 3-hydroxyacyl-CoA dehydrogenase / enoyl-CoA hydratase / 3-hydroxybutyryl-CoA epimerase: QEO92_01050.
(S)-3-Hydroxyisobutyrate <=> (S)-Methylmalonate semialdehyde. (S)-3-Hydroxyisobutyrate + NAD+ <=> (S)-Methylmalonate semialdehyde + NADH + H+ (R05066, EC 1.1.1.31). Catalysed by 3-hydroxyisobutyrate dehydrogenase: mmsB (QEO92_17575), QEO92_27460, QEO92_31160, QEO92_33095.
(S)-Methylmalonate semialdehyde <=> Propanoyl-CoA. (S)-Methylmalonate semialdehyde + CoA + NAD+ <=> Propanoyl-CoA + CO2 + NADH + H+ (R00935, EC 1.2.1.27). Catalysed by malonate-semialdehyde dehydrogenase (acetylating) / methylmalonate-semialdehyde dehydrogenase: QEO92_01785.
(S)-Methylmalonate semialdehyde <=> Methylmalonate. (S)-Methylmalonate semialdehyde + NAD+ + H2O <=> Methylmalonate + NADH + H+ (R03869, EC 1.2.1.3). Catalysed by aldehyde dehydrogenase (NAD+): QEO92_16095, QEO92_20010, QEO92_27485.
(S)-Methylmalonate semialdehyde <=> L-3-Aminoisobutanoate. L-Alanine + (S)-Methylmalonate semialdehyde <=> Pyruvate + L-3-Aminoisobutanoate (R04187, EC 2.6.1.18). Catalysed by beta-alanine--pyruvate transaminase: QEO92_12890, QEO92_14665.
2-Methylpropanoyl-CoA <=> [Dihydrolipoyllysine-residue (2-methylpropanoyl)transferase] S-(2-methylpropanoyl)dihydrolipoyllysine. 2-Methylpropanoyl-CoA + Enzyme N6-(dihydrolipoyl)lysine <=> CoA + [Dihydrolipoyllysine-residue (2-methylpropanoyl)transferase] S-(2-methylpropanoyl)dihydrolipoyllysine (R02662, EC 2.3.1.168). Catalysed by 2-oxoisovalerate dehydrogenase E2 component (dihydrolipoyl transacylase): QEO92_16180.
D-Phenylalanine <=> Phenylpyruvate. D-Phenylalanine + H2O + Quinone <=> Phenylpyruvate + Ammonia + Hydroquinone (R01374, EC 1.4.5.1). Catalysed by D-amino-acid dehydrogenase: QEO92_27720.
Phenylpyruvate <=> 2-Hydroxyphenylacetate. Phenylpyruvate + Oxygen <=> 2-Hydroxyphenylacetate + CO2 (R01372, EC 1.13.11.27). Catalysed by 4-hydroxyphenylpyruvate dioxygenase: hppD.
D-Phenylalanine <=> Phenylpyruvate. D-Phenylalanine + 2-Oxoglutarate <=> Phenylpyruvate + D-Glutamate (R01582, EC 2.6.1.21). Catalysed by D-alanine transaminase: QEO92_08850.
2-Phenylacetamide <=> Phenylacetic acid. 2-Phenylacetamide + H2O <=> Phenylacetic acid + Ammonia (R02540, EC 3.5.1.4). Catalysed by amidase: QEO92_17510, QEO92_24060.
2,5-Dihydroxybenzoate <=> Maleylpyruvate. 2,5-Dihydroxybenzoate + Oxygen <=> Maleylpyruvate (R02656, EC 1.13.11.4). Catalysed by gentisate 1,2-dioxygenase: gtdA (QEO92_27370), gtdA (QEO92_31575).
3-Fumarylpyruvate <=> Fumarate + Pyruvate. 3-Fumarylpyruvate + H2O <=> Fumarate + Pyruvate (R01085, EC 3.7.1.20). Catalysed by fumarylpyruvate hydrolase: QEO92_10330, QEO92_31500.
L-Phenylalanine <=> N-Acetyl-L-phenylalanine. Acetyl-CoA + L-Phenylalanine <=> CoA + N-Acetyl-L-phenylalanine (R00693, EC 2.3.1.53). Catalysed by L-phenylalanine/L-methionine N-acetyltransferase: QEO92_11155.
L-Phenylalanine <=> 2-Phenylacetamide. L-Phenylalanine + Oxygen <=> 2-Phenylacetamide + CO2 (R00698, EC 1.11.1.21). Catalysed by catalase-peroxidase: katG (QEO92_20835).
L-Phenylalanine <=> L-Tyrosine. Tetrahydrobiopterin + L-Phenylalanine + Oxygen <=> Dihydrobiopterin + L-Tyrosine + H2O (R01795, EC 1.14.16.1). Catalysed by phenylalanine-4-hydroxylase: QEO92_05490.
(S)-4-Hydroxymandelate <=> 4-Hydroxyphenylglyoxylate. (S)-4-Hydroxymandelate + Oxygen <=> 4-Hydroxyphenylglyoxylate + Hydrogen peroxide (R06633, EC 1.1.3.46). Catalysed by 4-hydroxymandelate oxidase: QEO92_06120.
Mandelonitrile <=> Prunasin. Prunasin + H2O <=> Mandelonitrile + D-Glucose (R02558, EC 3.2.1.21). Catalysed by beta-glucosidase: QEO92_27090.
Prunasin <=> Amygdalin. Prunasin + D-Glucose <=> Amygdalin + H2O (R02985, EC 3.2.1.21). Catalysed by beta-glucosidase: QEO92_27090.
Quercetin <=> Isoquercitrin. Isoquercitrin + H2O <=> Quercetin + beta-D-Glucose (R13065, EC 3.2.1.21). Catalysed by beta-glucosidase: QEO92_27090.
Feruloyl-CoA <=> 4-Hydroxy-3-methoxyphenyl-beta-hydroxypropanoyl-CoA. Feruloyl-CoA + H2O <=> 4-Hydroxy-3-methoxyphenyl-beta-hydroxypropanoyl-CoA (R05772, EC 4.1.2.61). Catalysed by feruloyl-CoA hydratase/lyase: QEO92_29735, QEO92_29750.
4-Hydroxy-3-methoxyphenyl-beta-hydroxypropanoyl-CoA <=> 4-Hydroxy-3-methoxy-benzaldehyde. 4-Hydroxy-3-methoxyphenyl-beta-hydroxypropanoyl-CoA <=> 4-Hydroxy-3-methoxy-benzaldehyde + Acetyl-CoA (R05773, EC 4.1.2.61). Catalysed by feruloyl-CoA hydratase/lyase: QEO92_29735, QEO92_29750.
Ferulate <=> Feruloyl-CoA. Ferulate + CoA + ATP <=> Feruloyl-CoA + Products of ATP breakdown (R05744, EC 6.2.1.34). Catalysed by trans-feruloyl-CoA synthase: QEO92_25055.
4-Coumaryl alcohol <=> p-Hydroxyphenyl lignin (R04007, EC 1.11.1.21). Catalysed by catalase-peroxidase: katG.
Coniferyl alcohol <=> Guaiacyl lignin (R02596, EC 1.11.1.21). Catalysed by catalase-peroxidase: katG.
Sinapyl alcohol <=> Syringyl lignin (R03919, EC 1.11.1.21). Catalysed by catalase-peroxidase: katG.
Itaconate <=> Itaconyl-CoA. ATP + Itaconate + CoA <=> ADP + Orthophosphate + Itaconyl-CoA (R02404, EC 6.2.1.5). Catalysed by succinyl-CoA synthetase alpha subunit: sucD; succinyl-CoA synthetase beta subunit: sucC.
Glycerone phosphate <=> Methylglyoxal. Glycerone phosphate <=> Methylglyoxal + Orthophosphate (R01016, EC 4.2.3.3). Catalysed by methylglyoxal synthase: QEO92_25865.
2-Deoxy-5-keto-D-gluconic acid 6-phosphate <=> 2-Deoxy-5-keto-D-gluconic acid. 2-Deoxy-5-keto-D-gluconic acid + ATP <=> 2-Deoxy-5-keto-D-gluconic acid 6-phosphate + ADP (R05661, EC 2.7.1.92). Catalysed by 5-dehydro-2-deoxygluconokinase: iolC (QEO92_24445).
D-Fructose 6-phosphate <=> D-Fructose 1,6-bisphosphate. Diphosphate + D-Fructose 6-phosphate <=> Orthophosphate + D-Fructose 1,6-bisphosphate (R00764, EC 2.7.1.90). Catalysed by diphosphate-dependent phosphofructokinase: QEO92_11305.
D-Ribulose 5-phosphate <=> D-Ribulose. ATP + D-Ribulose <=> ADP + D-Ribulose 5-phosphate (R01526, EC 2.7.1.47). Catalysed by D-ribulokinase: QEO92_17300, QEO92_24155.
D-Ribulose <=> Ribitol. Ribitol + NAD+ <=> D-Ribulose + NADH + H+ (R01895, EC 1.1.1.56). Catalysed by ribitol 2-dehydrogenase: QEO92_24160.
GTP <=> GMP. GTP + H2O <=> GMP + Diphosphate (R00426, EC 3.6.1.9). Catalysed by nucleoside triphosphate diphosphatase: mazG.
GTP <=> Guanosine 3'-diphosphate 5'-triphosphate. ATP + GTP <=> AMP + Guanosine 3'-diphosphate 5'-triphosphate (R00429, EC 2.7.6.5). Catalysed by GTP diphosphokinase / guanosine-3',5'-bis(diphosphate) 3'-diphosphatase: QEO92_04555.
Guanosine 3'-diphosphate 5'-triphosphate <=> Guanosine 3',5'-bis(diphosphate). Guanosine 3'-diphosphate 5'-triphosphate + H2O <=> Guanosine 3',5'-bis(diphosphate) + Orthophosphate (R03409, EC 3.6.1.11, 3.6.1.40). Catalysed by exopolyphosphatase / guanosine-5'-triphosphate,3'-diphosphate pyrophosphatase: QEO92_02010, ppx (QEO92_05180).
Guanosine 3',5'-bis(diphosphate) <=> GDP. Guanosine 3',5'-bis(diphosphate) + H2O <=> GDP + Diphosphate (R00336, EC 3.1.7.2). Catalysed by GTP diphosphokinase / guanosine-3',5'-bis(diphosphate) 3'-diphosphatase: QEO92_04555.
GDP <=> GTP. GTP + Pyruvate <=> GDP + Phosphoenolpyruvate (R00430, EC 2.7.1.40). Catalysed by pyruvate kinase: QEO92_10920, pyk.
GTP <=> 3',5'-Cyclic GMP. GTP <=> 3',5'-Cyclic GMP + Diphosphate (R00434, EC 4.6.1.1). Catalysed by adenylate cyclase: QEO92_15675, QEO92_15715.
Guanine <=> GMP. GMP + Diphosphate <=> Guanine + 5-Phospho-alpha-D-ribose 1-diphosphate (R01229, EC 2.4.2.22, 2.4.2.8). Catalysed by hypoxanthine phosphoribosyltransferase: hpt (QEO92_20645); xanthine phosphoribosyltransferase: gpt (QEO92_07525).
Xanthine <=> Xanthosine 5'-phosphate. Xanthosine 5'-phosphate + Diphosphate <=> Xanthine + 5-Phospho-alpha-D-ribose 1-diphosphate (R02142, EC 2.4.2.22, 2.4.2.8). Catalysed by hypoxanthine phosphoribosyltransferase: hpt; xanthine phosphoribosyltransferase: gpt.
Xanthosine 5'-phosphate <=> Xanthosine. Xanthosine 5'-phosphate + H2O <=> Xanthosine + Orthophosphate (R02719, EC 3.1.3.5). Catalysed by 5'/3'-nucleotidase: surE; 5'-nucleotidase / UDP-sugar diphosphatase: QEO92_16725.
Xanthosine <=> Xanthine. Xanthosine + Orthophosphate <=> Xanthine + alpha-D-Ribose 1-phosphate (R02297, EC 2.4.2.1). Catalysed by purine-nucleoside phosphorylase: QEO92_25980.
dGTP <=> dGMP. dGTP + H2O <=> dGMP + Diphosphate (R01855, EC 3.6.1.-). Catalysed by XTP/dITP diphosphohydrolase: rdgB (QEO92_00020).
dGTP <=> Deoxyguanosine. dGTP + H2O <=> Deoxyguanosine + Triphosphate (R01856, EC 3.1.5.1). Catalysed by dGTPase: QEO92_08120.
Deoxyguanosine <=> dGMP. dGMP + H2O <=> Deoxyguanosine + Orthophosphate (R01968, EC 3.1.3.5, 3.1.3.89). Catalysed by 5'/3'-nucleotidase: surE; 5'-nucleotidase: QEO92_04690; 5'-nucleotidase / UDP-sugar diphosphatase: QEO92_16725.
Deoxyguanosine <=> Guanine. Deoxyguanosine + Orthophosphate <=> Guanine + 2-Deoxy-D-ribose 1-phosphate (R01969, EC 2.4.2.1). Catalysed by purine-nucleoside phosphorylase: QEO92_25980.
Dihydrofolate <=> Folate. Dihydrofolate + NAD+ <=> Folate + NADH + H+ (R02235, EC 1.5.1.3). Catalysed by dihydrofolate reductase: QEO92_10900.
Folate <=> Tetrahydrofolate. Tetrahydrofolate + 2 NAD+ <=> Folate + 2 NADH + 2 H+ (R00937, EC 1.5.1.3). Catalysed by dihydrofolate reductase: QEO92_10900.
Tetrahydrofolate <=> 10-Formyltetrahydrofolate. 10-Formyltetrahydrofolate + H2O <=> Formate + Tetrahydrofolate (R00944, EC 3.5.1.10). Catalysed by formyltetrahydrofolate deformylase: purU (QEO92_23050).
Folinic acid <=> 5,10-Methenyltetrahydrofolate. ATP + Folinic acid + H+ <=> ADP + Orthophosphate + 5,10-Methenyltetrahydrofolate (R02301, EC 6.3.3.2). Catalysed by 5-formyltetrahydrofolate cyclo-ligase: QEO92_16450.
Tetrahydrofolate <=> 10-Formyltetrahydrofolate. L-Methionyl-tRNA + 10-Formyltetrahydrofolate <=> Tetrahydrofolate + N-Formylmethionyl-tRNA (R03940, EC 2.1.2.9). Catalysed by methionyl-tRNA formyltransferase: fmt (QEO92_00285).
Tetrahydrofolate <=> 5,10-Methenyltetrahydrofolate. 5'-Phosphoribosylglycinamide + 5,10-Methenyltetrahydrofolate + H2O <=> 5'-Phosphoribosyl-N-formylglycinamide + Tetrahydrofolate (R04326, EC 2.1.2.2). Catalysed by phosphoribosylglycinamide formyltransferase 1: purN.
Folate <=> Tetrahydrofolate. Tetrahydrofolate + 2 NADP+ <=> Folate + 2 NADPH + 2 H+ (R00940, EC 1.5.1.3). Catalysed by dihydrofolate reductase: QEO92_10900.
Dihydrofolate <=> Folate. Dihydrofolate + NADP+ <=> Folate + NADPH + H+ (R02236, EC 1.5.1.3). Catalysed by dihydrofolate reductase: QEO92_10900.
L-Methionine <=> Methanethiol. O-Acetyl-L-homoserine + Methanethiol <=> L-Methionine + Acetate (R00651, EC 2.5.1.49). Catalysed by O-acetylhomoserine (thiol)-lyase: QEO92_05535.
Thiosulfate <=> Sulfite. Thiosulfate + Cyanide ion <=> Sulfite + Thiocyanate (R01931, EC 2.8.1.1). Catalysed by thiosulfate/3-mercaptopyruvate sulfurtransferase: sseA.
AMP <=> Adenine. AMP + H2O <=> Adenine + D-Ribose 5-phosphate (R00182, EC 3.2.2.4). Catalysed by AMP nucleosidase: amn (QEO92_04435).
